One subsystem of Model Exported from COBRA Toolbox (emilpaulitz/PCM), a genome-scale metabolic model of an organism or community that the file does not name: 4 reactions and 3 genes.

reaction | equation | compartment | EC | gene rule | PMID
(S)-malate:NAD+ oxidoreductase | Nicotinamide adenine dinucleotide + Malate <=> Nicotinamide adenine dinucleotide - reduced + Oxaloacetate + H+, proton | chloroplast | 1.1.1.37 | lcl_LVLJ01003810.1_prot_OAE19600.1_11012 | -
acetyl-CoA:oxaloacetate C-acetyltransferase (thioester-hydrolysing) | H2O, water + [FA0705] CoA 2:0 [Acetyl coenzyme A] + Oxaloacetate => Coenzyme A + H+, proton + Citrate | chloroplast | 2.3.3.1, 2.3.3.3, 2.3.3.5, 2.3.3.16 | - | -
citrate hydro-lyase (cis-aconitate-forming) | Citrate <=> H2O, water + cis-Aconitate | chloroplast | 4.2.1.3 | lcl_LVLJ01000725.1_prot_OAE32838.1_1625 | -
2-oxoglutarate:NAD+ 2-oxidoreductase (CoA-succinylating); | Nicotinamide adenine dinucleotide + Coenzyme A + alpha-Ketoglutarate, 2-Oxoglutarate => Nicotinamide adenine dinucleotide - reduced + CO2, carbon dioxide + H+, proton + Succinyl-CoA | chloroplast | 1.2.1.105 | lcl_LVLJ01002763.1_prot_OAE23809.1_10847 | -

Subsystem: MetaCyc:TCA cycle II (plants and fungi)